One subsystem of JB_bin_30_pep (JianfengLiu1/Biohydrogen_GEMs_iMeta), a genome-scale metabolic model of an organism or community that the file does not name: 48 reactions and 5 genes.
The model file names no subsystems; reactions are grouped by the subsystem or pathway that their identifiers have in BiGG, VMH, KEGG or MetaCyc, so a group may be only a fragment of its pathway.

- 2-Acyl-sn-glycero-3-phosphoethanolamine (n-C14:0) + ATP + Tetradecanoate (n-C14:0) => AMP + Phosphatidylethanolamine (ditetradecanoyl, n-C14:0) + Diphosphate in the cytosol. 2-acyl-glycerophospho-ethanolamine acyltransferase (n-C14:0), encoded by JB_bin_30_GM000123.
- 2-Acyl-sn-glycero-3-phosphoethanolamine (n-C14:1) + ATP + Tetradecenoate (n-C14:1) => AMP + Phosphatidylethanolamine (ditetradec-7-enoyl, n-C14:1) + Diphosphate in the cytosol. 2-acyl-glycerophospho-ethanolamine acyltransferase (n-C14:1), encoded by JB_bin_30_GM000123.
- 2-Acyl-sn-glycero-3-phosphoethanolamine (n-C16:0) + ATP + Hexadecanoate (n-C16:0) => AMP + Phosphatidylethanolamine (dihexadecanoyl, n-C16:0) + Diphosphate in the cytosol. 2-acyl-glycerophospho-ethanolamine acyltransferase (n-C16:0) (EC 2.3.1.40), encoded by JB_bin_30_GM000123.
- 2-Acyl-sn-glycero-3-phosphoethanolamine (n-C16:1) + ATP + Hexadecenoate (n-C16:1) => AMP + Phosphatidylethanolamine (dihexadec-9enoyl, n-C16:1) + Diphosphate in the cytosol. 2-acyl-glycerophospho-ethanolamine acyltransferase (n-C16:1), encoded by JB_bin_30_GM000123.
- 2-Acyl-sn-glycero-3-phosphoethanolamine (n-C18:0) + ATP + Octadecanoate (n-C18:0) => AMP + Phosphatidylethanolamine (dioctadecanoyl, n-C18:0) + Diphosphate in the cytosol. 2-acyl-glycerophospho-ethanolamine acyltransferase (n-C18:0) (EC 2.3.1.40), encoded by JB_bin_30_GM000123.
- 2-Acyl-sn-glycero-3-phosphoethanolamine (n-C18:1) + ATP + Octadecenoate (n-C18:1) => AMP + Phosphatidylethanolamine (dioctadec-11-enoyl, n-C18:1) + Diphosphate in the cytosol. 2-acyl-glycerophospho-ethanolamine acyltransferase (n-C18:1), encoded by JB_bin_30_GM000123.
- 2-Acyl-sn-glycero-3-phosphoglycerol (n-C14:0) + ATP + Tetradecanoate (n-C14:0) => AMP + Phosphatidylglycerol (ditetradecanoyl, n-C14:0) + Diphosphate in the cytosol. 2-acyl-glycerophospho-glycerol acyltransferase (n-C14:0), encoded by JB_bin_30_GM000123.
- 2-Acyl-sn-glycero-3-phosphoglycerol (n-C14:1) + ATP + Tetradecenoate (n-C14:1) => AMP + Phosphatidylglycerol (ditetradec-7-enoyl, n-C14:1) + Diphosphate in the cytosol. 2-acyl-glycerophospho-glycerol acyltransferase (n-C14:1), encoded by JB_bin_30_GM000123.
- 2-Acyl-sn-glycero-3-phosphoglycerol (n-C16:0) + ATP + Hexadecanoate (n-C16:0) => AMP + Phosphatidylglycerol (dihexadecanoyl, n-C16:0) + Diphosphate in the cytosol. 2-acyl-glycerophospho-glycerol acyltransferase (n-C16:0), encoded by JB_bin_30_GM000123.
- 2-Acyl-sn-glycero-3-phosphoglycerol (n-C16:1) + ATP + Hexadecenoate (n-C16:1) => AMP + Phosphatidylglycerol (dihexadec-9-enoyl, n-C16:1) + Diphosphate in the cytosol. 2-acyl-glycerophospho-glycerol acyltransferase (n-C16:1), encoded by JB_bin_30_GM000123.
- 2-Acyl-sn-glycero-3-phosphoglycerol (n-C18:0) + ATP + Octadecanoate (n-C18:0) => AMP + Phosphatidylglycerol (dioctadecanoyl, n-C18:0) + Diphosphate in the cytosol. 2-acyl-glycerophospho-glycerol acyltransferase (n-C18:0), encoded by JB_bin_30_GM000123.
- 2-Acyl-sn-glycero-3-phosphoglycerol (n-C18:1) + ATP + Octadecenoate (n-C18:1) => AMP + Phosphatidylglycerol (dioctadec-11-enoyl, n-C18:1) + Diphosphate in the cytosol. 2-acyl-glycerophospho-glycerol acyltransferase (n-C18:1), encoded by JB_bin_30_GM000123.
- Acetol cytosol + H+ + NADH => (R)-Propane-1,2-diol + NAD+ in the cytosol. Aldose reductase (acetol), no gene assigned.
- 1,2-Diacyl-sn-glycerol (ditetradecanoyl, n-C14:0) + ATP => ADP + H+ + 1,2-ditetradecanoyl-sn-glycerol 3-phosphate in the cytosol. Diacylglycerol kinase (n-C14:0), no gene assigned.
- CTP + H+ + 1,2-ditetradecanoyl-sn-glycerol 3-phosphate => CDP-1,2-ditetradecanoylglycerol + Diphosphate in the cytosol. CDP-diacylglycerol synthetase (n-C14:0) (EC 2.7.7.41), encoded by JB_bin_30_GM000899.
- CDP-1,2-ditetradecanoylglycerol + Glycerol 3-phosphate => CMP + H+ + Phosphatidylglycerophosphate (ditetradecanoyl, n-C14:0) in the cytosol. Phosphatidylglycerol synthase (n-C14:0), no gene assigned.
- Dihydroxyacetone phosphate + H+ + NADH <=> Glycerol 3-phosphate + NAD+ in the cytosol. Glycerol 3 phosphate dehydrogenase  NAD (EC 1.1.1.8, 1.1.1.94), encoded by JB_bin_30_GM001173.
- Dodecanoyl-ACP (n-C12:0ACP) + Glycerol 3-phosphate => 1-dodecanoyl-sn-glycerol 3-phosphate + Acyl carrier protein in the cytosol. Glycerol-3-phosphate acyltransferase (C12:0) (EC 2.3.1.15), no gene assigned.
- 1-dodecanoyl-sn-glycerol 3-phosphate + Dodecanoyl-ACP (n-C12:0ACP) => Acyl carrier protein + 1,2-didodecanoyl-sn-glycerol 3-phosphate in the cytosol. 1-tetradecanoyl-sn-glycerol 3-phosphate O-acyltransferase (n-C12:0) (EC 2.3.1.51), encoded by JB_bin_30_GM000042.
- CTP + H+ + 1,2-didodecanoyl-sn-glycerol 3-phosphate => CDP-1,2-didodecanoylglycerol + Diphosphate in the cytosol. CDP-diacylglycerol synthetase (n-C12:0) (EC 2.7.7.41), encoded by JB_bin_30_GM000899.
- CDP-1,2-didodecanoylglycerol + Glycerol 3-phosphate => CMP + H+ + Phosphatidylglycerophosphate (didodecanoyl, n-C12:0) in the cytosol. Phosphatidylglycerol synthase (n-C12:0) (EC 2.7.8.5), no gene assigned.
- CDP-1,2-didodecanoylglycerol + L-Serine => CMP + H+ + Phosphatidylserine (didodecanoyl, n-C12:0) in the cytosol. Phosphatidylserine syntase (n-C12:0) (EC 2.7.8.8), no gene assigned.
- H+ + Phosphatidylserine (didodecanoyl, n-C12:0) => CO2 + Phosphatidylethanolamine (didodecanoyl, n-C12:0) in the cytosol. Phosphatidylserine decarboxylase (n-C12:0) (EC 4.1.1.65), encoded by JB_bin_30_GM000898.
- 2-Acyl-sn-glycero-3-phosphoglycerol (n-C12:0) + H2O => Dodecanoate (n-C12:0) + Glycerophosphoglycerol + H+ in the cytosol. Lysophospholipase L2 (2-acylglycerophosphoglycerol, n-C12:0), no gene assigned.
- 2-Acyl-sn-glycero-3-phosphoethanolamine (n-C12:0) + ATP + Dodecanoate (n-C12:0) => AMP + Phosphatidylethanolamine (didodecanoyl, n-C12:0) + Diphosphate in the cytosol. 2-acyl-glycerophospho-ethanolamine acyltransferase (n-C12:0), encoded by JB_bin_30_GM000123.
- 2-Acyl-sn-glycero-3-phosphoglycerol (n-C12:0) + ATP + Dodecanoate (n-C12:0) => AMP + Phosphatidylglycerol (didodecanoyl, n-C12:0) + Diphosphate in the cytosol. 2-acyl-glycerophospho-glycerol acyltransferase (n-C12:0), encoded by JB_bin_30_GM000123.
- Glycerophosphoglycerol + H2O => Glycerol 3-phosphate + Glycerol + H+ in the cytosol. Glycerophosphodiester phosphodiesterase (Glycerophosphoglycerol) (EC 3.1.4.46), no gene assigned.
- H2O + Phosphatidylglycerophosphate (didodecanoyl, n-C12:0) => Phosphatidylglycerol (didodecanoyl, n-C12:0) + Phosphate in the periplasm. Phosphatidylglycerol phosphate phosphatase (periplasm, n-C14:0) (EC 3.1.3.27), no gene assigned.
- H2O + Phosphatidylglycerol (didodecanoyl, n-C12:0) => 2-Acyl-sn-glycero-3-phosphoglycerol (n-C12:0) + Dodecanoate (n-C12:0) + H+ in the periplasm. Phospholipase A1 (phosphatidylglycerol, n-C12:0) (periplasm), no gene assigned.
- H2O + Phosphatidylglycerophosphate (ditetradecanoyl, n-C14:0) => Phosphatidylglycerol (ditetradecanoyl, n-C14:0) + Phosphate in the periplasm. Phosphatidylglycerol phosphate phosphatase (periplasm, n-C14:0), no gene assigned.
- 2 Phosphatidylglycerol (ditetradecanoyl, n-C14:0) <=> Cardiolipin (tetratetradecanoyl, n-C14:0) + Glycerol in the periplasm. Cardiolipin synthase (periplasmic, n-C14:0), no gene assigned.
- Cardiolipin (tetratetradecanoyl, n-C14:0) + H2O => H+ + 1,2-ditetradecanoyl-sn-glycerol 3-phosphate + Phosphatidylglycerol (ditetradecanoyl, n-C14:0) in the periplasm. Cardiolipin hydrolase (periplasm, n-C14:0), no gene assigned.
- H2O + 1,2-ditetradecanoyl-sn-glycerol 3-phosphate => 1,2-Diacyl-sn-glycerol (ditetradecanoyl, n-C14:0) + Phosphate in the periplasm. Phosphatidate phosphatase (periplasmic, n-C14:0), no gene assigned.
- H2O + Phosphatidylglycerol (ditetradecanoyl, n-C14:0) => 2-Acyl-sn-glycero-3-phosphoglycerol (n-C14:0) + H+ + Tetradecanoate (n-C14:0) in the periplasm. Phospholipase A1 (phosphatidylglycerol, n-C14:0) (periplasm), no gene assigned.
- H2O + Phosphatidylethanolamine (didodecanoyl, n-C12:0) => 2-Acyl-sn-glycero-3-phosphoethanolamine (n-C12:0) + Dodecanoate (n-C12:0) + H+ in the periplasm. Phospholipase A1 (phosphatidylethanolamine, n-C12:0) (periplasm), no gene assigned.
- H2O + Phosphatidylethanolamine (ditetradecanoyl, n-C14:0) => 2-Acyl-sn-glycero-3-phosphoethanolamine (n-C14:0) + H+ + Tetradecanoate (n-C14:0) in the periplasm. Phospholipase A1 (phosphatidylethanolamine, n-C14:0) (periplasm), no gene assigned.
- H2O + Phosphatidylethanolamine (ditetradec-7-enoyl, n-C14:1) => 2-Acyl-sn-glycero-3-phosphoethanolamine (n-C14:1) + H+ + Tetradecenoate (n-C14:1) in the periplasm. Phospholipase A1 (phosphatidylethanolamine, n-C14:1) (periplasm), no gene assigned.
- H2O + Phosphatidylethanolamine (dihexadecanoyl, n-C16:0) => 2-Acyl-sn-glycero-3-phosphoethanolamine (n-C16:0) + H+ + Hexadecanoate (n-C16:0) in the periplasm. Phospholipase A1 (phosphatidylethanolamine, n-C16:0) (periplasm) (EC 3.1.1.32), no gene assigned.
- H2O + Phosphatidylethanolamine (dihexadec-9enoyl, n-C16:1) => 2-Acyl-sn-glycero-3-phosphoethanolamine (n-C16:1) + H+ + Hexadecenoate (n-C16:1) in the periplasm. Phospholipase A1 (phosphatidylethanolamine, n-C16:1) (periplasm), no gene assigned.
- H2O + Phosphatidylethanolamine (dioctadecanoyl, n-C18:0) => 2-Acyl-sn-glycero-3-phosphoethanolamine (n-C18:0) + H+ + Octadecanoate (n-C18:0) in the periplasm. Phospholipase A1 (phosphatidylethanolamine, n-C18:0) (periplasm) (EC 3.1.1.32), no gene assigned.
- H2O + Phosphatidylethanolamine (dioctadec-11-enoyl, n-C18:1) => 2-Acyl-sn-glycero-3-phosphoethanolamine (n-C18:1) + H+ + Octadecenoate (n-C18:1) in the periplasm. Phospholipase A1 (phosphatidylethanolamine, n-C18:1) (periplasm), no gene assigned.
- H2O + Phosphatidylglycerol (ditetradec-7-enoyl, n-C14:1) => 2-Acyl-sn-glycero-3-phosphoglycerol (n-C14:1) + H+ + Tetradecenoate (n-C14:1) in the periplasm. Phospholipase A1 (phosphatidylglycerol, n-C14:1) (periplasm), no gene assigned.
- H2O + Phosphatidylglycerol (dihexadecanoyl, n-C16:0) => 2-Acyl-sn-glycero-3-phosphoglycerol (n-C16:0) + H+ + Hexadecanoate (n-C16:0) in the periplasm. Phospholipase A1 (phosphatidylglycerol, n-C16:0) (periplasm), no gene assigned.
- H2O + Phosphatidylglycerol (dihexadec-9-enoyl, n-C16:1) => 2-Acyl-sn-glycero-3-phosphoglycerol (n-C16:1) + H+ + Hexadecenoate (n-C16:1) in the periplasm. Phospholipase A1 (phosphatidylglycerol, n-C16:1) (periplasm), no gene assigned.
- H2O + Phosphatidylglycerol (dioctadecanoyl, n-C18:0) => 2-Acyl-sn-glycero-3-phosphoglycerol (n-C18:0) + H+ + Octadecanoate (n-C18:0) in the periplasm. Phospholipase A1 (phosphatidylglycerol, n-C18:0) (periplasm), no gene assigned.
- H2O + Phosphatidylglycerol (dioctadec-11-enoyl, n-C18:1) => 2-Acyl-sn-glycero-3-phosphoglycerol (n-C18:1) + H+ + Octadecenoate (n-C18:1) in the periplasm. Phospholipase A1 (phosphatidylglycerol, n-C18:1) (periplasm), no gene assigned.
- H2O + Phosphatidylethanolamine (didodecanoyl, n-C12:0) => 1-Acyl-sn-glycero-3-phosphoethanolamine (n-C12:0) + Dodecanoate (n-C12:0) + H+ in the periplasm. Phospholipase A2 (phosphatidylethanolamine, n-C12:0) (periplasm), no gene assigned.
- 1-Acyl-sn-glycero-3-phosphoethanolamine (n-C12:0) + H2O => Dodecanoate (n-C12:0) + Sn-Glycero-3-phosphoethanolamine + H+ in the periplasm. Lysophospholipase L1 (2-acylglycerophosphoethanolamine, n-C12:0) (periplasm), no gene assigned.

Genes: JB_bin_30_GM000123, JB_bin_30_GM000042, JB_bin_30_GM000899, JB_bin_30_GM001173, JB_bin_30_GM000898

Subsystem: Glycerophospholipid metabolism